Arginine and proline metabolism in Komagataella pastoris
Subsystem of Pichia pastoris genome-scale metabolic model (pkocabas80/iPichia2), a genome-scale metabolic model of Komagataella pastoris. It holds 6 reactions and 4 genes.

1. acetylornithine deacetylase, EC 3.5.1.14
   h2o + n-acetylornithine -> acetate + ornithine  (cytosol)
   Genes: COBRAProtein45 [PAS_chr1-1_0129] Closed in the default model.

2. 2-dehydro-3-deoxy-phosphogluconate aldolase, EC 4.1.3.16
   4-hydroxy-2-oxoglutarate -> pyruvate + glyoxylate  (cytosol)

3. pyrroline-5-carboxylate reductase (m), EC 1.5.1.2
   2 h+ + nadh + 1-pyrroline-5-carboxylate -> nad+ + l-proline  (cytosol)
   Genes: COBRAProtein916 [PAS_chr4_0398]

4. L-Proline,2-oxoglutarate:oxygen oxidoreductase (4-hydroxylating) (ER), EC 1.14.11.2
   2-oxoglutarate + oxygen + l-proline <-> co2 + succinate + trans-4-hydroxy-l-proline  (cytosol)

5. puta3, EC 1.5.1.12
   h2o + nad+ + l-glutamate 5-semialdehyde <-> 2 h+ + nadh + l-glutamate  (mitochondria)
   Genes: COBRAProtein455 [PAS_chr2-1_0853] or COBRAProtein879 [PAS_chr4_0254]

6. L-glutamate 5-semialdehyde dehydratase (spontaneous)
   l-glutamate 5-semialdehyde <-> h2o + h+ + 1-pyrroline-5-carboxylate  (mitochondria)

Genes: COBRAProtein45, COBRAProtein916, COBRAProtein455, COBRAProtein879